One subsystem of PlantCoreMetabolism v2.0.0 (cropsinsilico/tissue-specific-FBA-models), a genome-scale metabolic model of an organism or community that the file does not name: 4 reactions.

- NAD + Formate => CARBON-DIOXIDE + NADH in the plastid. 1.2.1.2-RXN:NIL, no gene assigned.
- Formate + NAD => NADH + CARBON-DIOXIDE in the mitochondrion. 1.2.1.2-RXN:NIL, no gene assigned.
- 0.1 aATP [plastid] + Tetrahydrofolate [plastid] + 0.9 ATP [plastid] + Formate [plastid] + 0.4 H+ [plastid] => 10-FORMYL-THF [plastid] + 0.2 aADP [plastid] + 0.7 Pi [cytoplasm] + 0.3 aPi [cytoplasm] + 0.8 ADP [plastid]. FORMATETHFLIG-RXN:Formate--tetrahydrofolate ligase (EC 6.3.4.3), no gene assigned.
- 5-10-METHENYL-THF + H2O => 10-FORMYL-THF + H+ in the cytoplasm. METHENYLTHFCYCLOHYDRO-RXN:Methenyltetrahydrofolate cyclohydrolase (EC 3.5.4.9), no gene assigned.

Subsystem: purinedegradationIII(anaerobic)